1283.78 (emmamglass/ProbioticsAndWomensHealth): Methane metabolism
Organism: Staphylococcus haemolyticus
11 reactions and 12 genes.
The model file names no subsystems; reactions are grouped by the subsystem or pathway that their identifiers have in BiGG, VMH, KEGG or MetaCyc, so a group may be only a fragment of its pathway.
Gene identifiers with a prefix, such as gah:GAH_01669, appear to be sequence matches in KEGG and can belong to other species.

reaction | equation | compartment | EC | gene rule | PMID
Methylamine:L-glutamate N-methyltransferase | Methanamine + L-Glutamate <=> N-Methyl-L-glutamate + NH3 | cytosol | 2.1.1.21 | gah:GAH_01669 | -
D-Arabino-Hex-3-Ulose-6-Phosphate Isomerase | D-arabino-6-Phospho-hex-3-ulose <=> D-fructose-6-phosphate | cytosol | 5.3.1.27 | sha:SH2419 or zpr:ZPR_1062 | -
Phosphofructokinase | ATP + D-fructose-6-phosphate <=> D-fructose-1,6-bisphosphate + ADP + H+ | cytosol | 2.7.1.11 | shh:ShL2_01111 | -
Fructose-1,6-Bisphosphatase, Putative / D-Fructose-1,6-Bisphosphate 1-Phosphohydrolase, Putative / Fbpase, Putative | H2O + D-fructose-1,6-bisphosphate <=> Phosphate + D-fructose-6-phosphate | cytosol | 3.1.3.11 | sha:SH0559 | -
Fructose-Bisphosphate Aldolase, Putative | Glycerone-phosphate + Glyceraldehyde3-phosphate <=> D-fructose-1,6-bisphosphate | cytosol | 4.1.2.13 | sha:SH0910 or sha:SH0450 | -
S-FORMYLGLUTATHIONE-HYDROLASE-RXN | S-Formylglutathione + H2O <=> GSH + Formate + H+ | cytosol | 3.1.2.12 | pmai:CF386_07450 | -
(2S)-Lactyl-2-Diphospho-5'-Guanosine:7,8-Didemethyl-8-Hydroxy-5-Deazariboflavin Lactylphosphotransferase | 7,8-didemethyl-8-hydroxy-5-deazariboflavin + lactyl-(2)-diphospho-(5')-guanosine => 10-[(2S,3S,4R)-5-{[(1S)-1-carboxylatoethyl phosphonato]oxy}-2,3,4-trihydroxypentyl]-8-hydroxy- 2,4-dioxo-2H,3H,4H,10H-pyrimido[4,5-b]quinolin-3-ide + H+ + GMP | cytosol | 2.7.8.28 | mfv:Mfer_0319 | -
L-glutamate:coenzyme F420-0 ligase (GDP-forming) | 10-[(2S,3S,4R)-5-{[(1S)-1-carboxylatoethyl phosphonato]oxy}-2,3,4-trihydroxypentyl]-8-hydroxy- 2,4-dioxo-2H,3H,4H,10H-pyrimido[4,5-b]quinolin-3-ide + L-Glutamate + GTP => Coenzyme F420-1 + Phosphate + GDP + H+ | cytosol | 6.3.2.31 | nbr:O3I_035155 | -
L-glutamate:coenzyme F420-1 ligase (GDP-forming) | Coenzyme F420-1 + L-Glutamate + GTP => Coenzyme F420 + Phosphate + GDP + H+ | cytosol | 6.3.2.34 | nbr:O3I_035155 | -
5,10-Methylenetetrahydromethanopterin:coenzyme-F420 oxidoreductase | Reduced coenzyme F420 + 5,10-Methylenetetrahydromethanopterin <=> 5-Methyl-H4MPT + H+ + Coenzyme F420 | cytosol | 1.5.98.2, 1.5.99.11 | nev:NTE_01814 | -
5,10-methylenetetrahydromethanopterin:glycine hydroxymethyltransferase | H4MPT + L-Serine <=> H2O + Glycine + 5,10-Methylenetetrahydromethanopterin | cytosol | 2.1.2.-, 2.1.2.1 | sha:SH0922 | -

Genes: shh:ShL2_01111, gah:GAH_01669, sha:SH2419, zpr:ZPR_1062, pmai:CF386_07450, sha:SH0559, sha:SH0910, sha:SH0450, nbr:O3I_035155, mfv:Mfer_0319, nev:NTE_01814, sha:SH0922